Path2Models BMID000000140512: Fatty acid biosynthesis
Organism: Natrialba magadii (strain ATCC 43099 / DSM 3394 / NCIMB 2190 / MS3)
10 reactions and 10 genes.
The model assigns no subsystems; reactions are grouped by the KEGG pathway of their KEGG reaction, so a group may be only a fragment of its pathway. Arrows are two-way because the pipeline did not curate directions.

1. R07763 (MNXR192_i), EC 1.1.1.100
   H(+) + 3-Oxostearoyl-[acp] + NADPH ⇌ 3-Hydroxyoctadecanoyl-[acp] + NADP(+)  (intracellular)
   Genes: NMAG_RS03920 [Nmag_0825] or NMAG_RS03960 [Nmag_0833] or NMAG_RS06690 [Nmag_1392] or NMAG_RS15140 [Nmag_3136] or NMAG_RS18895 [Nmag_3921]
   KEGG R07763

2. (3R)-3-Hydroxypalmitoyl-[acyl-carrier-protein]:NADP+ oxidoreductase (MNXR190_i), EC 1.1.1.100, 2.3.1.85, 2.3.1.86
   H(+) + 3-oxopalmitoyl-[acyl-carrier protein] + NADPH ⇌ (3R)-3-Hydroxypalmitoyl-[acyl-carrier protein] + NADP(+)  (intracellular)
   Genes: NMAG_RS03920 [Nmag_0825] or NMAG_RS03960 [Nmag_0833] or NMAG_RS06690 [Nmag_1392] or NMAG_RS15140 [Nmag_3136] or NMAG_RS18895 [Nmag_3921]
   KEGG R04543

3. (3R)-3-Hydroxytetradecanoyl-[acyl-carrier-protein]:NADP+ oxidoreductase (MNXR188_i), EC 1.1.1.100, 2.3.1.85, 2.3.1.86
   H(+) + 3-Oxotetradecanoyl-[acp] + NADPH ⇌ (3R)-3-Hydroxytetradecanoyl-[acyl-carrier protein] + NADP(+)  (intracellular)
   Genes: NMAG_RS03920 [Nmag_0825] or NMAG_RS03960 [Nmag_0833] or NMAG_RS06690 [Nmag_1392] or NMAG_RS15140 [Nmag_3136] or NMAG_RS18895 [Nmag_3921]
   KEGG R04566

4. (3R)-3-Hydroxydodecanoyl-[acyl-carrier-protein]:NADP+ oxidoreductase (MNXR186_i), EC 1.1.1.100, 2.3.1.85, 2.3.1.86
   H(+) + 3-Oxododecanoyl-[acp] + NADPH ⇌ (R)-3-Hydroxydodecanoyl-[acp] + NADP(+)  (intracellular)
   Genes: NMAG_RS03920 [Nmag_0825] or NMAG_RS03960 [Nmag_0833] or NMAG_RS06690 [Nmag_1392] or NMAG_RS15140 [Nmag_3136] or NMAG_RS18895 [Nmag_3921]
   KEGG R04964

5. (3R)-3-Hydroxydecanoyl-[acyl-carrier-protein]:NADP+ oxidoreductase (MNXR185_i), EC 1.1.1.100, 2.3.1.85, 2.3.1.86
   H(+) + 3-Oxodecanoyl-[acp] + NADPH ⇌ (3R)-3-Hydroxydecanoyl-[acyl-carrier protein] + NADP(+)  (intracellular)
   Genes: NMAG_RS03920 [Nmag_0825] or NMAG_RS03960 [Nmag_0833] or NMAG_RS06690 [Nmag_1392] or NMAG_RS15140 [Nmag_3136] or NMAG_RS18895 [Nmag_3921]
   KEGG R04534

6. (3R)-3-Hydroxyoctanoyl-[acyl-carrier-protein]:NADP+ oxidoreductase (MNXR196_i), EC 1.1.1.100, 2.3.1.85, 2.3.1.86
   H(+) + 3-Oxooctanoyl-[acp] + NADPH ⇌ (3R)-3-Hydroxyoctanoyl-[acyl-carrier protein] + NADP(+)  (intracellular)
   Genes: NMAG_RS03920 [Nmag_0825] or NMAG_RS03960 [Nmag_0833] or NMAG_RS06690 [Nmag_1392] or NMAG_RS15140 [Nmag_3136] or NMAG_RS18895 [Nmag_3921]
   KEGG R04536

7. (3R)-3-Hydroxyhexanoyl-[acyl-carrier-protein]:NADP+ oxidoreductase (MNXR195_i), EC 1.1.1.100, 2.3.1.85, 2.3.1.86
   H(+) + 3-Oxohexanoyl-[acp] + NADPH ⇌ (R)-3-Hydroxyhexanoyl-[acp] + NADP(+)  (intracellular)
   Genes: NMAG_RS03920 [Nmag_0825] or NMAG_RS03960 [Nmag_0833] or NMAG_RS06690 [Nmag_1392] or NMAG_RS15140 [Nmag_3136] or NMAG_RS18895 [Nmag_3921]
   KEGG R04953

8. (3R)-3-Hydroxybutanoyl-[acyl-carrier protein]:NADP+ oxidoreductase (MNXR15709_i), EC 1.1.1.100, 2.3.1.85, 2.3.1.86
   H(+) + acetoacetyl-[acyl-carrier protein] + NADPH ⇌ NADP(+) + (3R)-3-Hydroxybutanoyl-[acyl-carrier protein]  (intracellular)
   Genes: NMAG_RS03920 [Nmag_0825] or NMAG_RS03960 [Nmag_0833] or NMAG_RS06690 [Nmag_1392] or NMAG_RS15140 [Nmag_3136] or NMAG_RS18895 [Nmag_3921]
   KEGG R04533

9. Palmitate:CoA ligase (AMP-forming) (MNXR2003_i), EC 6.2.1.12, 6.2.1.3
   diphosphate(3-) + AMP + palmitoyl-CoA ⇌ palmitate + CoA + ATP  (intracellular)
   Genes: NMAG_RS10135 [Nmag_2120] or NMAG_RS10465 [Nmag_2186] or NMAG_RS14940 [Nmag_3097]
   KEGG R01280

10. Acetyl-CoA:carbon-dioxide ligase (ADP-forming) (MNXR358_i), EC 6.4.1.2
   H(+) + malonyl-CoA(5-) + ADP + phosphate ⇌ acetyl-CoA(4-) + ATP + bicarbonate  (intracellular)
   Genes: NMAG_RS10150 [Nmag_2123] or NMAG_RS14925 [Nmag_3094]
   KEGG R00742

Genes: NMAG_RS03920, NMAG_RS03960, NMAG_RS06690, NMAG_RS15140, NMAG_RS18895, NMAG_RS10135, NMAG_RS10465, NMAG_RS14940, NMAG_RS10150, NMAG_RS14925